L-isoleucine degradation I in Phytophthora infestans
Subsystem of 16bestgem Phytophthora infestans, a genome-scale metabolic model of Phytophthora infestans. It holds 6 reactions and 16 genes.

1. (2S,3S)-3-hydroxy-2-methylbutanoyl-CoA:NAD+ oxidoreductase (1.1.1.178-RXN)
   NAD+ + (2S,3S)-3-hydroxy-2-methylbutanoyl-CoA <-> H+ + NADH + 2-methylacetoacetyl-CoA  (cytosol)
   Genes: PITG_05542T0

2. Propanoyl-CoA:acetyl-CoA C-acyltransferase (METHYLACETOACETYLCOATHIOL-RXN)
   2-methylacetoacetyl-CoA + CoA <-> propanoyl-CoA + acetyl-CoA  (cytosol)
   Genes: (PITG_07953T0) or (PITG_07197T0) or (PITG_01208T0) or (PITG_06693T0) or (PITG_06674T0) or (PITG_06241T0) or (PITG_06674T0 and PITG_01783T0)

3. L-Isoleucine:2-oxoglutarate aminotransferase (BRANCHED-CHAINAMINOTRANSFERILEU-RXN)
   L-isoleucine + 2-oxoglutarate <-> L-glutamate + (3S)-3-methyl-2-oxopentanoate  (cytosol)
   Genes: PITG_15449T0

4. (S)-3-methyl-2-oxopentanoate dehydrogenase (acylating) (2KETO-3METHYLVALERATE-RXN)
   CoA + (3S)-3-methyl-2-oxopentanoate + NAD+ <-> (2S)-2-methylbutanoyl-CoA + NADH + CO2  (cytosol)
   Genes: (PITG_00451T0) or (PITG_00453T0) or (PITG_11161T0)

5. 2-methyl branched chain acyl-CoA dehydrogenase (2-METHYLACYL-COA-DEHYDROGENASE-RXN)
   (2S)-2-methylbutanoyl-CoA + an oxidized electron-transfer flavoprotein + H+ <-> (E)-2-methylcrotonoyl-CoA + a reduced electron-transfer flavoprotein  (cytosol)
   Genes: (PITG_15615T0 and PITG_06732T0) or (PITG_02253T0) or (PITG_15615T0) or (PITG_06732T0)

6. tiglyl-CoA hydratase (TIGLYLCOA-HYDROXY-RXN)
   (2S,3S)-3-hydroxy-2-methylbutanoyl-CoA <-> (E)-2-methylcrotonoyl-CoA + H2O  (cytosol)
   Genes: PITG_00264T0

Genes: PITG_05542T0, PITG_15615T0, PITG_06732T0, PITG_02253T0, PITG_00451T0, PITG_00453T0, PITG_11161T0, PITG_15449T0, PITG_07953T0, PITG_07197T0, PITG_01208T0, PITG_06693T0, PITG_06674T0, PITG_06241T0, PITG_01783T0, PITG_00264T0